Path2Models BMID000000142291: Pentose phosphate pathway
Organism: Chlamydophila psittaci (strain RD1)
14 reactions and 10 genes.
The model assigns no subsystems; reactions are grouped by the KEGG pathway of their KEGG reaction, so a group may be only a fragment of its pathway. Arrows are two-way because the pipeline did not curate directions.

- D-fructofuranose 1,6-bisphosphate(4-) ⇌ D-glyceraldehyde 3-phosphate + glycerone phosphate in the intracellular. D-fructose-1,6-bisphosphate D-glyceraldehyde-3-phosphate-lyase (glycerone-phosphate-forming) (EC 4.1.2.13), encoded by Cpsi_4911.
- sedoheptulose 7-phosphate(2-) + D-glyceraldehyde 3-phosphate ⇌ D-xylulose 5-phosphate(2-) + D-ribose 5-phosphate in the intracellular. Sedoheptulose-7-phosphate:D-glyceraldehyde-3-phosphate glycolaldehyde transferase (EC 2.2.1.1), encoded by Cpsi_8571.
- D-ribulose 5-phosphate(2-) ⇌ D-ribose 5-phosphate in the intracellular. D-ribose-5-phosphate aldose-ketose-isomerase (EC 5.3.1.20, 5.3.1.6), encoded by Cpsi_6211.
- D-xylulose 5-phosphate(2-) ⇌ D-ribulose 5-phosphate(2-) in the intracellular. D-Ribulose-5-phosphate 3-epimerase (EC 5.1.3.1), encoded by Cpsi_5441.
- CO(2) + D-ribulose 5-phosphate(2-) + NADPH ⇌ 6-phosphonatooxy-D-gluconate + NADP(+) in the intracellular. 6-phospho-D-gluconate:NADP+ 2-oxidoreductase (decarboxylating) (EC 1.1.1.-, 1.1.1.44), encoded by Cpsi_4241.
- H2O + 6-O-phosphono-D-glucono-1,5-lactone ⇌ H(+) + 6-phosphonatooxy-D-gluconate in the intracellular. 6-Phospho-D-glucono-1,5-lactone lactonohydrolase (EC 3.1.1.31), encoded by Cpsi_5321.
- H(+) + 6-O-phosphono-D-glucono-1,5-lactone + NADPH ⇌ NADP(+) + beta-D-glucose 6-phosphate(2-) in the intracellular. D-glucose-6-phosphate:NADP+ 1-oxidoreductase (EC 1.1.1.49), encoded by Cpsi_5331.
- alpha-D-glucose 6-phosphate(2-) ⇌ beta-D-glucose 6-phosphate(2-) in the intracellular. alpha-D-Glucose 6-phosphate ketol-isomerase (EC 5.1.3.15, 5.3.1.9), encoded by Cpsi_7201.
- D-xylulose 5-phosphate(2-) + D-erythrose 4-phosphate(2-) ⇌ D-glyceraldehyde 3-phosphate + beta-D-fructofuranose 6-phosphate(2-) in the intracellular. D-Fructose 6-phosphate:D-glyceraldehyde-3-phosphate glycolaldehyde transferase (EC 2.2.1.1), encoded by Cpsi_8571.
- D-erythrose 4-phosphate(2-) + beta-D-fructofuranose 6-phosphate(2-) ⇌ sedoheptulose 7-phosphate(2-) + D-glyceraldehyde 3-phosphate in the intracellular. sedoheptulose-7-phosphate:D-glyceraldehyde-3-phosphate glyceronetransferase (EC 2.2.1.2), encoded by Cpsi_6731.
- H(+) + D-fructofuranose 1,6-bisphosphate(4-) + ADP ⇌ ATP + beta-D-fructofuranose 6-phosphate(2-) in the intracellular. ATP:D-fructose-6-phosphate 1-phosphotransferase (EC 2.7.1.11), encoded by Cpsi_5931.
- beta-D-fructofuranose 6-phosphate(2-) ⇌ alpha-D-glucose 6-phosphate(2-) in the intracellular. alpha-D-Glucose 6-phosphate ketol-isomerase (EC 5.3.1.9), encoded by Cpsi_7201.
- H2O + D-fructofuranose 1,6-bisphosphate(4-) ⇌ beta-D-fructofuranose 6-phosphate(2-) + phosphate in the intracellular. D-Fructose-1,6-bisphosphate 1-phosphohydrolase (EC 3.1.3.11), encoded by Cpsi_5931.
- H(+) + AMP + D-fructofuranose 1,6-bisphosphate(4-) ⇌ ADP + beta-D-fructofuranose 6-phosphate(2-) in the intracellular. ADP:D-fructose-6-phosphate 1-phosphotransferase (EC 2.7.1.146), encoded by Cpsi_5931.